Biosynthesis of amino acids - Erysipelothrix sp. Poltava
KEGG pathway erv01230
Organism: Erysipelothrix sp. Poltava (Prokaryotes > Bacteria > other Bacillota > Erysipelothrix)
The steps and any description are KEGG's general ones. This genome's genes are matched to them by orthology.
Only part of this genome's gene assignments is listed here.
Class: Pathway map

This map presents a modular architecture of the biosynthesis pathways of twenty amino acids, which may be viewed as consisting of the core part and its extensions. The core part is the KEGG module for conversion of three-carbon compounds from glyceraldehyde-3P to pyruvate, together with the pathways around serine and glycine. This KEGG module is the most conserved one in the KEGG MODULE database and is found in almost all the completely sequenced genomes. The extensions are the pathways containing the reaction modules RM001, RM033, RM032, and RM002 for biosynthesis of branched-chain amino acids (left) and basic amino acids (bottom), and the pathways for biosynthesis of histidine and aromatic amino acids (top right). It is interesting to note that the so-called essential amino acids that cannot be synthesized in human and other organisms generally appear in these extensions. Furthermore, the bottom extension of basic amino acids appears to be most divergent containing multiple pathways for lysine biosynthesis and multiple gene sets for arginine biosynthesis.

Reactions:
  L-Cystathionine => L-Homocysteine. L-Cystathionine + H2O <=> L-Homocysteine + Ammonia + Pyruvate (R01286, EC 4.4.1.13). Catalysed by cysteine-S-conjugate beta-lyase: MX850_09830, MX850_10355.
  Phosphoenolpyruvate => Pyruvate. ATP + Pyruvate <=> ADP + Phosphoenolpyruvate (R00200, EC 2.7.1.40). Catalysed by pyruvate kinase: pyk (MX850_03485).
  D-Xylulose 5-phosphate <=> D-Ribulose 5-phosphate. D-Ribulose 5-phosphate <=> D-Xylulose 5-phosphate (R01529, EC 5.1.3.1). Catalysed by ribulose-phosphate 3-epimerase: MX850_03605.
  D-Fructose 6-phosphate <=> D-Fructose 1,6-bisphosphate. ATP + D-Fructose 6-phosphate <=> ADP + D-Fructose 1,6-bisphosphate (R00756, EC 2.7.1.11). Catalysed by ATP-dependent phosphofructokinase / diphosphate-dependent phosphofructokinase: MX850_03785.
  L-Serine => O-Acetyl-L-serine. L-Serine + Acetyl-CoA <=> O-Acetyl-L-serine + CoA (R00586, EC 2.3.1.30). Catalysed by serine O-acetyltransferase: MX850_11740.
  D-Ribose 5-phosphate => 5-Phospho-alpha-D-ribose 1-diphosphate. ATP + D-Ribose 5-phosphate <=> AMP + 5-Phospho-alpha-D-ribose 1-diphosphate (R01049, EC 2.7.6.1). Catalysed by ribose-phosphate pyrophosphokinase: MX850_07340.
  L-Aspartate => L-Asparagine. ATP + L-Aspartate + Ammonia <=> AMP + Diphosphate + L-Asparagine (R00483, EC 6.3.1.1). Catalysed by aspartate--ammonia ligase: asnA (MX850_09670).
  L-Serine => Pyruvate. L-Serine <=> Pyruvate + Ammonia (R00220, EC 4.3.1.17). Catalysed by L-serine dehydratase: sdaAB (MX850_09840).

Modules complete in this genome:
  PRPP biosynthesis, ribose-5P => PRPP (M00005)
